PHAs Metabolism in Fusobacterium mortiferum ATCC 9817
Subsystem of EMBL GEMs Fusobacterium mortiferum ATCC 9817, a genome-scale metabolic model of Fusobacterium mortiferum ATCC 9817. It holds 4 reactions.
The model file names no subsystems; reactions are grouped by the subsystem or pathway that their identifiers have in BiGG, VMH, KEGG or MetaCyc, so a group may be only a fragment of its pathway.

- (R)-3-Hydroxydecanoyl-[acyl-carrier protein] + Coenzyme A <=> Acyl carrier protein + (R)-Hydroxydecanoyl-CoA in the cytosol. 3 Hydroxyacyl ACPCoA Transacylase, no gene assigned.
- (R)-3-Hydroxyoctanoyl-[acyl-carrier protein] + Coenzyme A <=> Acyl carrier protein + (R)-Hydroxyoctanoyl-CoA in the cytosol. 3 Hydroxyacyl ACPCoA Transacylase, no gene assigned.
- 3-Oxooctanoyl-CoA + H+ + Nicotinamide adenine dinucleotide phosphate - reduced <=> Nicotinamide adenine dinucleotide phosphate + (R)-Hydroxyoctanoyl-CoA in the cytosol. 3R  3 Hydroxyacyl CoANADP oxidoreductase (EC 1.1.1.36), no gene assigned.
- 3-Oxodecanoyl-CoA + H+ + Nicotinamide adenine dinucleotide phosphate - reduced <=> Nicotinamide adenine dinucleotide phosphate + (R)-Hydroxydecanoyl-CoA in the cytosol. 3R  3 Hydroxyacyl CoANADP oxidoreductase (EC 1.1.1.36), no gene assigned.